output_orthofinder_from_HS (PaulineGHG/aucomana), a genome-scale metabolic model of an organism or community that the file does not name: subsystems with one or two reactions (part 4 of 6)

1. 2-amino-4-hydroxy-6- hydroxymethyldihydropteridine pyrophosphokinase
   6-(hydroxymethyl)-7,8-dihydropterin + ATP => H+ + (7,8-dihydropterin-6-yl)methyl diphosphate + AMP  (cytosol)
   Genes: EC042_0142
Subsystem: 6-hydroxymethyl-dihydropterin diphosphate biosynthesis V (Pyrococcus)

1. heme o biosynthesis
   protoheme + (2E,6E)-farnesyl diphosphate + H2O => ferroheme o + diphosphate  (cytosol)
   Genes: EC042_0466
Subsystem: heme a biosynthesis

1. uroporphyrinogen decarboxylase
   uroporphyrinogen-III + 4 H+ => coproporphyrinogen III + 4 CO2  (cytosol)
   Genes: EC042_4364
2. oxygen-independent coproporphyrinogen III oxidase
   2 S-adenosyl-L-methionine + coproporphyrinogen III => protoporphyrinogen IX + 2 CO2 + 2 L-methionine + 2 5'-deoxyadenosine  (cytosol)
   Genes: (EC042_3162) or (EC042_4240)
Subsystem: 3,8-divinyl-chlorophyllide a biosynthesis II (anaerobic)

1. holo-(acyl-carrier-protein) synthase
   all apo-acyl carrier proteins + CoA => adenosine 3',5'-bisphosphate + all holo-acyl carrier proteins + H+  (cytosol)
   Genes: (EC042_2767) or (EC042_3755)
Subsystem: acyl carrier protein activation

1. 5-methyltetrahydropteroyltriglutamate-- homocysteine S-methyltransferase
   5-methyltetrahydropteroyl tri-L-glutamate + L-homocysteine => tetrahydropteroyl tri-L-glutamate + L-methionine  (cytosol)
   Genes: (EC042_4381 and EC042_0756) or (EC042_4209)
2. S-adenosylmethionine synthetase
   ATP + H2O + L-methionine => S-adenosyl-L-methionine + phosphate + diphosphate  (cytosol)
   Genes: EC042_3149
Subsystem: S-adenosyl-L-methionine cycle II

1. 5-methyltetrahydropteroyltriglutamate-- homocysteine S-methyltransferase
   5-methyltetrahydropteroyl tri-L-glutamate + L-homocysteine => tetrahydropteroyl tri-L-glutamate + L-methionine  (cytosol)
   Genes: (EC042_4381 and EC042_0756) or (EC042_4209)
2. methionine synthase
   L-homocysteine + a 5-methyltetrahydrofolate => L-methionine + a tetrahydrofolate  (cytosol)
   Genes: EC042_4381 and EC042_0756
Subsystem: L-methionine biosynthesis III

1. methionine synthase
   L-homocysteine + a 5-methyltetrahydrofolate => L-methionine + a tetrahydrofolate  (cytosol)
   Genes: EC042_4381 and EC042_0756
Subsystem: L-methionine salvage from L-homocysteine

1. homoserine kinase
   L-homoserine + ATP => H+ + O-phospho-L-homoserine + ADP  (cytosol)
   Genes: EC042_0002
2. threonine synthase
   O-phospho-L-homoserine + H2O => phosphate + L-threonine  (cytosol)
   Genes: EC042_0003
Subsystem: L-threonine biosynthesis

1. isopentenyl-diphosphate delta-isomerase, type 1
   isopentenyl diphosphate <=> prenyl diphosphate  (cytosol)
   Genes: EC042_pAA004 and EC042_3100
Subsystem: mono-trans, poly-cis decaprenyl phosphate biosynthesis

1. isochorismate synthase, entC
   chorismate <=> isochorismate  (cytosol)
   Genes: (EC042_0631) or (EC042_2509)
Subsystem: salicylate biosynthesis I

1. 3-deoxy-D-manno-octulosonic-acid transferase
   CMP-3-deoxy-β-D-manno-octulosonate + lipid IVA (E. coli) => α-Kdo-(2→6)-lipid IVA (E. coli) + CMP + H+  (cytosol)
   Genes: EC042_3940
Subsystem: Kdo transfer to lipid IVA I

1. 3-deoxy-D-manno-octulosonic-acid transferase
   CMP-3-deoxy-β-D-manno-octulosonate + lipid IVA (E. coli) => α-Kdo-(2→6)-lipid IVA (E. coli) + CMP + H+  (cytosol)
   Genes: EC042_3940
Subsystem: Kdo transfer to lipid IVA II

1. 2-dehydro-3-deoxyphosphogluconate aldolase/4-hydroxy-2-oxoglutarate aldolase
   2-dehydro-3-deoxy-D-gluconate 6-phosphate => pyruvate + D-glyceraldehyde 3-phosphate  (cytosol)
   Genes: (EC042_2017) or (EC042_4049)
2. PTS system, alpha-glucoside-specific IIBC component
   an [HPr protein]-Nπ-phospho-L-histidine [cytosol] + 2-amino-2-deoxy-D-gluconate [extracellular] => 2-amino-2-deoxy-D-gluconate 6-phosphate [cytosol] + an [HPr]-L-histidine [cytosol]
   Genes: (EC042_2624) or (EC042_0707) or (EC042_2896) or (EC042_4675) or (EC042_1903) or (EC042_2638) or (EC042_2325) or (EC042_2626) or (EC042_2400) or (EC042_3432) or (EC042_3906) or (EC042_2326) or (EC042_4039) or (EC042_4718) or (EC042_3424) or (EC042_2908) or (EC042_1789) or (EC042_1982) or (EC042_1171)
Subsystem: D-glucosaminate degradation

1. phosphogluconate dehydratase
   D-gluconate 6-phosphate => H2O + 2-dehydro-3-deoxy-D-gluconate 6-phosphate  (cytosol)
   Genes: EC042_2018
2. 2-dehydro-3-deoxyphosphogluconate aldolase/4-hydroxy-2-oxoglutarate aldolase
   2-dehydro-3-deoxy-D-gluconate 6-phosphate => pyruvate + D-glyceraldehyde 3-phosphate  (cytosol)
   Genes: (EC042_2017) or (EC042_4049)
Subsystem: Entner-Doudoroff shunt

1. 2-deoxy-D-gluconate 3-dehydrogenase
   2-deoxy-D-gluconate + NAD+ => 3-dehydro-2-deoxy-D-gluconate + NADH + H+  (cytosol)
   Genes: EC042_3040
Subsystem: 2-deoxy-D-glucose 6-phosphate degradation

1. beta-galactosidase
   3'-ketolactose + H2O => 3-keto-β-D-galactose + D-glucopyranose  (cytosol)
   Genes: (EC042_3369) or (EC042_0381)
Subsystem: lactose degradation II

1. glucose-6-phosphate isomerase
   D-glucopyranose 6-phosphate <=> β-D-fructofuranose 6-phosphate  (cytosol)
   Genes: EC042_4395
2. glutamine-fructose-6-phosphate transaminase (isomerizing)
   L-glutamine + β-D-fructofuranose 6-phosphate <=> D-glucosamine 6-phosphate + L-glutamate  (cytosol)
   Genes: EC042_4115
Subsystem: UDP-N-acetyl-D-galactosamine biosynthesis III

1. aldehyde dehydrogenase A
   (S)-lactaldehyde + H2O + NAD+ => (S)-lactate + NADH + 2 H+  (cytosol)
   Genes: EC042_1546
2. L-lactate dehydrogenase (cytochrome)
   (S)-lactate + 2 an oxidized c-type cytochrome => pyruvate + 2 a reduced c-type cytochrome + 2 H+  (cytosol)
   Genes: EC042_3915
Subsystem: methylglyoxal degradation V

1. aldehyde dehydrogenase A
   (S)-lactaldehyde + H2O + NAD+ => (S)-lactate + NADH + 2 H+  (cytosol)
   Genes: EC042_1546
Subsystem: L-rhamnose degradation II

1. aldehyde dehydrogenase A
   (S)-lactaldehyde + H2O + NAD+ => (S)-lactate + NADH + 2 H+  (cytosol)
   Genes: EC042_1546
Subsystem: L-lactaldehyde degradation (aerobic)

1. lactaldehyde reductase
   (S)-propane-1,2-diol + NAD+ <=> (S)-lactaldehyde + NADH + H+  (cytosol)
   Genes: EC042_2997
Subsystem: L-lactaldehyde degradation (anaerobic)

1. lipid A biosynthesis lauroyl acyltransferase
   a dodecanoyl-[acp] + α-Kdo-(2->4)-α-Kdo-(2->6)-lipid IVA (E. coli) => α-Kdo-(2->4)-α-Kdo-(2->6)-(lauroyl)-lipid IVA (E. coli) + a soluble [acyl-carrier protein]  (cytosol)
   Genes: EC042_1122
2. lipid A biosynthesis (KDO)2-(lauroyl)-lipid IVA acyltransferase
   a myristoyl-[acp] + α-Kdo-(2->4)-α-Kdo-(2->6)-(lauroyl)-lipid IVA (E. coli) => α-D-Kdo-(2→4)-α-D-Kdo-(2→6)-lipid A (E. coli) + a soluble [acyl-carrier protein]  (cytosol)
   Genes: EC042_4769 and EC042_2022
Subsystem: (Kdo)2-lipid A biosynthesis I

1. leucyl/phenylalanyl-tRNA--protein transferase
   an L-leucyl-[tRNALeu] + an N-terminal L-lysyl-[protein] => a [protein] N-terminal L-leucyl-L-lysine + H+ + a tRNALeu  (cytosol)
   Genes: EC042_0977
2. leucyl/phenylalanyl-tRNA--protein transferase
   an L-leucyl-[tRNALeu] + an N-terminal arginyl-[protein] => a [protein] N-terminal L-leucyl-L-arginine + a tRNALeu + H+  (cytosol)
   Genes: EC042_0977
Subsystem: N-end rule pathway I (prokaryotic)

1. lysine decarboxylase, constitutive
   L-lysine + H+ => cadaverine + CO2  (cytosol)
   Genes: (EC042_0184) or (EC042_4497)
Subsystem: desferrioxamine B biosynthesis

1. lysine decarboxylase, constitutive
   L-lysine + H+ => cadaverine + CO2  (cytosol)
   Genes: (EC042_0184) or (EC042_4497)
Subsystem: lupanine biosynthesis

1. lysine decarboxylase, constitutive
   L-lysine + H+ => cadaverine + CO2  (cytosol)
   Genes: (EC042_0184) or (EC042_4497)
Subsystem: aminopropylcadaverine biosynthesis

1. lysine decarboxylase, constitutive
   L-lysine + H+ => cadaverine + CO2  (cytosol)
   Genes: (EC042_0184) or (EC042_4497)
Subsystem: bisucaberin biosynthesis

1. lysine decarboxylase, constitutive
   L-lysine + H+ => cadaverine + CO2  (cytosol)
   Genes: (EC042_0184) or (EC042_4497)
2. gamma-glutamyl-gamma-aminobutyraldehyde dehydrogenase
   5-aminopentanal + NAD+ + H2O => 5-aminopentanoate + NADH + 2 H+  (cytosol)
   Genes: EC042_1428
Subsystem: L-lysine degradation X

1. lysine decarboxylase, constitutive
   L-lysine + H+ => cadaverine + CO2  (cytosol)
   Genes: (EC042_0184) or (EC042_4497)
2. gamma-glutamyl-gamma-aminobutyraldehyde dehydrogenase
   5-aminopentanal + NAD+ + H2O => 5-aminopentanoate + NADH + 2 H+  (cytosol)
   Genes: EC042_1428
Subsystem: L-lysine degradation I

1. lysine decarboxylase, constitutive
   L-lysine + H+ => cadaverine + CO2  (cytosol)
   Genes: (EC042_0184) or (EC042_4497)
Subsystem: desferrioxamine E biosynthesis

1. lysine decarboxylase, constitutive
   L-lysine + H+ => cadaverine + CO2  (cytosol)
   Genes: (EC042_0184) or (EC042_4497)
Subsystem: PWY0-1601

1. malonyl CoA-acyl carrier protein transacylase
   malonyl-CoA + a soluble [acyl-carrier protein] => CoA + a malonyl-[acp]  (cytosol)
   Genes: EC042_1162
Subsystem: fatty acid biosynthesis (plant mitochondria)

1. malonyl CoA-acyl carrier protein transacylase
   malonyl-CoA + a soluble [acyl-carrier protein] => CoA + a malonyl-[acp]  (cytosol)
   Genes: EC042_1162
Subsystem: mupirocin biosynthesis

1. acetyl-CoA carboxylase, carboxyl transferase, beta subunit
   acetyl-CoA + a [carboxyl-carrier protein dimer]-N6-carboxybiotinyl-L-lysine => malonyl-CoA + a [biotin carboxyl-carrier-protein dimer]-N6-biotinyl-L-lysine  (cytosol)
   Genes: (EC042_0183) or (EC042_2557)
2. malonyl CoA-acyl carrier protein transacylase
   malonyl-CoA + a soluble [acyl-carrier protein] => CoA + a malonyl-[acp]  (cytosol)
   Genes: EC042_1162
Subsystem: fatty acid biosynthesis initiation I

1. malate synthase A
   glyoxylate + acetyl-CoA + H2O => H+ + (S)-malate + CoA  (cytosol)
   Genes: (EC042_4376) or (EC042_3258)
Subsystem: D-xylose degradation IV

1. malate synthase A
   glyoxylate + acetyl-CoA + H2O => H+ + (S)-malate + CoA  (cytosol)
   Genes: (EC042_4376) or (EC042_3258)
2. methylmalonyl-CoA mutase
   (R)-methylmalonyl-CoA <=> succinyl-CoA  (cytosol)
   Genes: EC042_3126
Subsystem: crotonyl-CoA/ethylmalonyl-CoA/hydroxybutyryl-CoA cycle (engineered)

1. malate synthase A
   glyoxylate + acetyl-CoA + H2O => H+ + (S)-malate + CoA  (cytosol)
   Genes: (EC042_4376) or (EC042_3258)
Subsystem: L-arabinose degradation IV

1. mannitol-1-phosphate 5-dehydrogenase
   D-mannitol 1-phosphate + NAD+ <=> H+ + β-D-fructofuranose 6-phosphate + NADH  (cytosol)
   Genes: EC042_3907
Subsystem: mannitol degradation I

1. mannitol-1-phosphate 5-dehydrogenase
   D-mannitol 1-phosphate + NAD+ <=> H+ + β-D-fructofuranose 6-phosphate + NADH  (cytosol)
   Genes: EC042_3907
Subsystem: mannitol cycle

1. phosphomannomutase
   α-D-mannose 1-phosphate <=> D-mannopyranose 6-phosphate  (cytosol)
   Genes: EC042_2285
2. mannose-6-phosphate isomerase, class I
   D-mannopyranose 6-phosphate <=> β-D-fructofuranose 6-phosphate  (cytosol)
   Genes: EC042_1781
Subsystem: beta-(1,4)-mannan degradation

1. mannose-6-phosphate isomerase, class I
   D-mannopyranose 6-phosphate <=> β-D-fructofuranose 6-phosphate  (cytosol)
   Genes: EC042_1781
Subsystem: mannitol degradation II

1. phosphomannomutase
   α-D-mannose 1-phosphate <=> D-mannopyranose 6-phosphate  (cytosol)
   Genes: EC042_2285
2. mannose-6-phosphate isomerase, class I
   D-mannopyranose 6-phosphate <=> β-D-fructofuranose 6-phosphate  (cytosol)
   Genes: EC042_1781
Subsystem: beta-1,4-D-mannosyl-N-acetyl-D-glucosamine degradation

1. mannose-6-phosphate isomerase, class I
   D-mannopyranose 6-phosphate <=> β-D-fructofuranose 6-phosphate  (cytosol)
   Genes: EC042_1781
Subsystem: PWY3O-1743

1. mannose-6-phosphate isomerase, class I
   D-mannopyranose 6-phosphate <=> β-D-fructofuranose 6-phosphate  (cytosol)
   Genes: EC042_1781
Subsystem: mannitol biosynthesis

1. mannose-6-phosphate isomerase, class I
   D-mannopyranose 6-phosphate <=> β-D-fructofuranose 6-phosphate  (cytosol)
   Genes: EC042_1781
2. glucose-6-phosphate isomerase
   D-glucopyranose 6-phosphate <=> β-D-fructofuranose 6-phosphate  (cytosol)
   Genes: EC042_4395
Subsystem: 1,5-anhydrofructose degradation

1. PTS system, N-acetylglucosamine-specific IICBA component
   an [HPr protein]-Nπ-phospho-L-histidine [cytosol] + D-Mannose [extracellular] => D-mannopyranose 6-phosphate [cytosol] + an [HPr]-L-histidine [cytosol]
   Genes: (EC042_2624) or (EC042_0707) or (EC042_2896) or (EC042_4675) or (EC042_1903) or (EC042_2638) or (EC042_2325) or (EC042_2626) or (EC042_2400) or (EC042_3432) or (EC042_3906) or (EC042_2326) or (EC042_4039) or (EC042_4718) or (EC042_3424) or (EC042_2908) or (EC042_1789) or (EC042_1982) or (EC042_1171)
2. mannose-6-phosphate isomerase, class I
   D-mannopyranose 6-phosphate <=> β-D-fructofuranose 6-phosphate  (cytosol)
   Genes: EC042_1781
Subsystem: D-mannose degradation I

1. 3-mercaptopyruvate sulfurtransferase
   2-oxo-3-sulfanylpropanoate + a reduced thioredoxin => pyruvate + hydrogen sulfide + an oxidized thioredoxin  (cytosol)
   Genes: EC042_2725
Subsystem: L-cysteine degradation III

1. methylenetetrahydrofolate dehydrogenase/methenyltetrahydrofolate cyclohydrolase
   a 5,10-methylenetetrahydrofolate + NADP+ <=> a 5,10-methenyltetrahydrofolate + NADPH  (cytosol)
   Genes: EC042_0572
2. methylenetetrahydrofolate dehydrogenase/methenyltetrahydrofolate cyclohydrolase
   a 5,10-methenyltetrahydrofolate + H2O <=> an N10-formyltetrahydrofolate + H+  (cytosol)
   Genes: EC042_0572
Subsystem: formate assimilation into 5,10-methylenetetrahydrofolate

1. methylenetetrahydrofolate dehydrogenase/methenyltetrahydrofolate cyclohydrolase
   a 5,10-methylenetetrahydrofolate + NADP+ <=> a 5,10-methenyltetrahydrofolate + NADPH  (cytosol)
   Genes: EC042_0572
2. methylenetetrahydrofolate dehydrogenase/methenyltetrahydrofolate cyclohydrolase
   a 5,10-methenyltetrahydrofolate + H2O <=> an N10-formyltetrahydrofolate + H+  (cytosol)
   Genes: EC042_0572
Subsystem: reductive acetyl coenzyme A pathway I (homoacetogenic bacteria)

1. methylenetetrahydrofolate dehydrogenase/methenyltetrahydrofolate cyclohydrolase
   a 5,10-methenyltetrahydrofolate + H2O <=> an N10-formyltetrahydrofolate + H+  (cytosol)
   Genes: EC042_0572
Subsystem: L-histidine degradation III

1. methylmalonyl-CoA mutase
   (R)-methylmalonyl-CoA <=> succinyl-CoA  (cytosol)
   Genes: EC042_3126
Subsystem: propanoyl CoA degradation I

1. methylmalonyl-CoA mutase
   (R)-methylmalonyl-CoA <=> succinyl-CoA  (cytosol)
   Genes: EC042_3126
2. methylmalonyl-CoA decarboxylase
   H+ + (R)-methylmalonyl-CoA => propanoyl-CoA + CO2  (cytosol)
   Genes: EC042_3128
Subsystem: conversion of succinate to propanoate

1. MTA/SAH nucleosidase
   S-methyl-5'-thioadenosine + H2O => 5-(methylsulfanyl)-D-ribose + adenine  (cytosol)
   Genes: EC042_0159
Subsystem: S-methyl-5'-thioadenosine degradation IV

1. MTA/SAH nucleosidase
   S-methyl-5'-thioadenosine + H2O => 5-(methylsulfanyl)-D-ribose + adenine  (cytosol)
   Genes: EC042_0159
Subsystem: S-methyl-5'-thioadenosine degradation I

1. inositol-1-monophosphatase
   H2O + 1D-myo-inositol 3-monophosphate => myo-inositol + phosphate  (cytosol)
   Genes: EC042_2737
Subsystem: myo-inositol biosynthesis

1. N-acetylglucosamine kinase
   N-Acetyl-D-glucosamine + ATP => N-acetyl-D-glucosamine 6-phosphate + H+ + ADP  (cytosol)
   Genes: EC042_1189
Subsystem: N-acetylglucosamine degradation II

1. UDP-N-acetylmuramoyl-L-alanyl-D-glutamyl-meso-2,6-diaminopimelyl-D-alanyl-D-alanine:undecaprenyl-phosphate transferase
   UDP-N-acetyl-α-D-muramoyl-L-alanyl-γ-D-glutamyl-meso-2,6-diaminopimeloyl-D-alanyl-D-alanine + di-trans,octa-cis-undecaprenyl phosphate => undecaprenyldiphospho-N-acetylmuramoyl-L-alanyl-γ-D-glutamyl-meso-2,6-diaminopimeloyl-D-alanyl-D-alanine + UMP  (cytosol)
   Genes: EC042_0088
2. UDP-N-acetyl-D-glucosamine:N-acetylmuramoyl-L-alanyl-D-glutamyl-meso-2,6-diaminopimelyl-D-alanyl-D-alanine-diphosphoundecaprenol 4-β-N-acetylglucosaminlytransferase
   undecaprenyldiphospho-N-acetylmuramoyl-L-alanyl-γ-D-glutamyl-meso-2,6-diaminopimeloyl-D-alanyl-D-alanine + UDP-N-acetyl-α-D-glucosamine <=> H+ + ditrans,octacis-undecaprenyldiphospho-[(N-acetyl-β-D-glucosaminyl)-(1,4)-]-N-acetyl-α-D-muramoyl-L-alanyl-γ-D-glutamyl-meso-2,6-diaminopimeloyl-D-alanyl-D-alanine + UDP  (cytosol)
   Genes: EC042_0091
Subsystem: peptidoglycan biosynthesis I (meso-diaminopimelate containing)

1. NAD(+) kinase
   NAD+ + ATP => H+ + NADP+ + ADP  (cytosol)
   Genes: EC042_2814
2. NAD(P) transhydrogenase
   NADPH [cytosol] + NAD+ [cytosol] + H+ [cytosol] <=> NADP+ [cytosol] + NADH [cytosol] + H+ [extracellular]
   Genes: (EC042_1770) or (EC042_1771)
Subsystem: NAD phosphorylation and dephosphorylation

1. NAD(+) kinase
   NAD+ + ATP => H+ + NADP+ + ADP  (cytosol)
   Genes: EC042_2814
Subsystem: PWY-8148

1. NAD(+) kinase
   NAD+ + ATP => H+ + NADP+ + ADP  (cytosol)
   Genes: EC042_2814
2. NADH-quinone oxidoreductase
   a ubiquinone + NADH + H+ => an ubiquinol + NAD+  (cytosol)
   Genes: (EC042_2521) or (EC042_2527) or (EC042_2524) or (EC042_2519) or (EC042_2522) or (EC042_2529) or (EC042_2518) or (EC042_2525) or (EC042_2528) or (EC042_2523) or (EC042_2517) or (EC042_2526) or (EC042_2520)
Subsystem: mitochondrial NADPH production (yeast)

1. NAD(+) kinase
   NAD+ + ATP => H+ + NADP+ + ADP  (cytosol)
   Genes: EC042_2814
2. NAD(P) transhydrogenase
   NADPH [cytosol] + NAD+ [cytosol] + H+ [cytosol] <=> NADP+ [cytosol] + NADH [cytosol] + H+ [extracellular]
   Genes: (EC042_1770) or (EC042_1771)
Subsystem: NAD phosphorylation and transhydrogenation

1. NADH-quinone oxidoreductase
   5 H+ [cytosol] + a ubiquinone [cytosol] + NADH [cytosol] <=> NAD+ [cytosol] + an ubiquinol [cytosol] + 4 H+ [extracellular]
   Genes: (EC042_2521) or (EC042_2524) or (EC042_2519) or (EC042_0338) or (EC042_2522) or (EC042_2529) or (EC042_2518) or (EC042_1179) or (EC042_2523) or (EC042_2517) or (EC042_2526) or (EC042_2520)
2. succinate dehydrogenase
   a ubiquinone + succinate => an ubiquinol + fumarate  (cytosol)
   Genes: (EC042_0739) or (EC042_0742) or (EC042_0741) or (EC042_4630) or (EC042_4629)
Subsystem: aerobic respiration I (cytochrome c)

1. NADH-quinone oxidoreductase
   5 H+ [cytosol] + a ubiquinone [cytosol] + NADH [cytosol] <=> NAD+ [cytosol] + an ubiquinol [cytosol] + 4 H+ [extracellular]
   Genes: (EC042_2521) or (EC042_2524) or (EC042_2519) or (EC042_0338) or (EC042_2522) or (EC042_2529) or (EC042_2518) or (EC042_1179) or (EC042_2523) or (EC042_2517) or (EC042_2526) or (EC042_2520)
Subsystem: NADH to cytochrome bo oxidase electron transfer I

1. NADH-quinone oxidoreductase
   5 H+ [cytosol] + a ubiquinone [cytosol] + NADH [cytosol] <=> NAD+ [cytosol] + an ubiquinol [cytosol] + 4 H+ [extracellular]
   Genes: (EC042_2521) or (EC042_2524) or (EC042_2519) or (EC042_0338) or (EC042_2522) or (EC042_2529) or (EC042_2518) or (EC042_1179) or (EC042_2523) or (EC042_2517) or (EC042_2526) or (EC042_2520)
Subsystem: Fe(II) oxidation

1. NADH-quinone oxidoreductase
   5 H+ [cytosol] + a ubiquinone [cytosol] + NADH [cytosol] <=> NAD+ [cytosol] + an ubiquinol [cytosol] + 4 H+ [extracellular]
   Genes: (EC042_2521) or (EC042_2524) or (EC042_2519) or (EC042_0338) or (EC042_2522) or (EC042_2529) or (EC042_2518) or (EC042_1179) or (EC042_2523) or (EC042_2517) or (EC042_2526) or (EC042_2520)
2. cytochrome d ubiquinol oxidase
   2 an ubiquinol [cytosol] + dioxygen [cytosol] + 4 H+ [cytosol] => 2 a ubiquinone [cytosol] + 4 H+ [extracellular] + 2 H2O [cytosol]
   Genes: (EC042_1064) or (EC042_0759) or (EC042_0760) or (EC042_1063)
Subsystem: NADH to cytochrome bd oxidase electron transfer I

1. NADH pyrophosphatase
   NAD+ + H2O => AMP + β-nicotinamide D-ribonucleotide + 2 H+  (cytosol)
   Genes: EC042_4363
2. multifunctional protein SurE
   β-nicotinamide D-ribonucleotide + H2O => 1-(β-D ribofuranosyl)nicotinamide + phosphate  (cytosol)
   Genes: (EC042_2532) or (EC042_0520) or (EC042_2938) or (EC042_4870)
Subsystem: NAD salvage pathway III (to nicotinamide riboside)

1. nicotinate-nucleotide diphosphorylase (carboxylating)
   5-phospho-α-D-ribose 1-diphosphate + quinolinate + 2 H+ => CO2 + β-nicotinate D-ribonucleotide + diphosphate  (cytosol)
   Genes: EC042_0108
2. nicotinate (nicotinamide) nucleotide adenylyltransferase
   β-nicotinate D-ribonucleotide + ATP + H+ => nicotinate adenine dinucleotide + diphosphate  (cytosol)
   Genes: EC042_0674
Subsystem: NAD biosynthesis from 2-amino-3-carboxymuconate semialdehyde

1. pyrazinamidase/nicotinamidase
   nicotinamide + H2O => ammonium + nicotinate  (cytosol)
   Genes: EC042_1934
Subsystem: aldoxime degradation

1. respiratory nitrate reductase
   H+ + nitrate + NADPH => nitrite + NADP+ + H2O  (cytosol)
   Genes: (EC042_2447) or (EC042_1597) or (EC042_1283) or (EC042_1285) or (EC042_1282) or (EC042_1594) or (EC042_1596)
2. nitrite reductase [NAD(P)H]
   nitrite + 3 NAD(P)H + 5 H+ => ammonium + 3 NAD(P)+ + 2 H2O  (cytosol)
   Genes: (EC042_3628) or (EC042_3627)
Subsystem: nitrate reduction V (assimilatory)

1. carbamate kinase arcC homolog
   carbamate + ATP <=> carbamoyl phosphate + ADP  (cytosol)
   Genes: (EC042_0034) or (EC042_3085) or (EC042_0564) or (EC042_0035)
2. ornithine carbamoyltransferase
   L-ornithine + carbamoyl phosphate <=> H+ + L-citrulline + phosphate  (cytosol)
   Genes: EC042_4729
Subsystem: L-citrulline degradation

1. ornithine carbamoyltransferase
   L-ornithine + carbamoyl phosphate <=> H+ + L-citrulline + phosphate  (cytosol)
   Genes: EC042_4729
Subsystem: L-ornithine degradation II (Stickland reaction)

1. ornithine carbamoyltransferase
   L-ornithine + carbamoyl phosphate <=> H+ + L-citrulline + phosphate  (cytosol)
   Genes: EC042_4729
2. pyrroline-5-carboxylate reductase
   (S)-1-pyrroline-5-carboxylate + NAD(P)H + 2 H+ => L-proline + NAD(P)+  (cytosol)
   Genes: EC042_0419
Subsystem: PWY-8187

1. ornithine decarboxylase, constitutive
   H+ + L-ornithine => CO2 + putrescine  (cytosol)
   Genes: EC042_3172
Subsystem: superpathway of ornithine degradation

1. ornithine decarboxylase, constitutive
   H+ + L-ornithine => CO2 + putrescine  (cytosol)
   Genes: EC042_3172
Subsystem: putrescine biosynthesis III

1. malate dehydrogenase (oxaloacetate-decarboxylating) (NADP(+))
   oxaloacetate + H+ => pyruvate + CO2  (cytosol)
   Genes: (EC042_1612) or (EC042_2662)
Subsystem: syringate degradation

1. L-serine ammonia-lyase
   2-hydroxy-4-oxobutane-1,2,4-tricarboxylate <=> pyruvate + oxaloacetate  (cytosol)
   Genes: EC042_3404
2. malate dehydrogenase (oxaloacetate-decarboxylating) (NADP(+))
   oxaloacetate + H+ => pyruvate + CO2  (cytosol)
   Genes: (EC042_1612) or (EC042_2662)
Subsystem: protocatechuate degradation I (meta-cleavage pathway)

1. L-serine ammonia-lyase
   2-hydroxy-4-oxobutane-1,2,4-tricarboxylate <=> pyruvate + oxaloacetate  (cytosol)
   Genes: EC042_3404
2. malate dehydrogenase (oxaloacetate-decarboxylating) (NADP(+))
   oxaloacetate + H+ => pyruvate + CO2  (cytosol)
   Genes: (EC042_1612) or (EC042_2662)
Subsystem: methylgallate degradation

1. aminodeoxychorismate synthase
   chorismate + L-glutamine <=> 4-amino-4-deoxychorismate + L-glutamate  (cytosol)
   Genes: (EC042_3623) or (EC042_3701) or (EC042_1977)
Subsystem: chloramphenicol biosynthesis

1. pantothenate kinase
   (R)-pantothenate + ATP => H+ + (R)-4'-phosphopantothenate + ADP  (cytosol)
   Genes: EC042_4346
Subsystem: superpathway of coenzyme A biosynthesis III (mammals)

1. pantothenate kinase
   (R)-pantothenate + ATP => H+ + (R)-4'-phosphopantothenate + ADP  (cytosol)
   Genes: EC042_4346
Subsystem: phosphopantothenate biosynthesis II

1. phosphoenolpyruvate carboxylase
   phosphoenolpyruvate + hydrogencarbonate => phosphate + oxaloacetate  (cytosol)
   Genes: EC042_4331
2. carbonic anhydrase
   hydrogencarbonate + H+ <=> CO2 + H2O  (cytosol)
   Genes: (EC042_0125) or (EC042_0376)
Subsystem: CO2 fixation into oxaloacetate (anaplerotic)

1. phosphoenolpyruvate carboxylase
   phosphoenolpyruvate + hydrogencarbonate => phosphate + oxaloacetate  (cytosol)
   Genes: EC042_4331
Subsystem: Methanobacterium thermoautotrophicum biosynthetic metabolism

1. glucose-6-phosphate isomerase
   D-glucopyranose 6-phosphate <=> β-D-fructofuranose 6-phosphate  (cytosol)
   Genes: EC042_4395
Subsystem: sucrose biosynthesis III

1. glucose-6-phosphate isomerase
   D-glucopyranose 6-phosphate <=> β-D-fructofuranose 6-phosphate  (cytosol)
   Genes: EC042_4395
Subsystem: D-sorbitol biosynthesis I

1. phosphoglucomutase, alpha-D-glucose phosphate-specific
   α-D-glucopyranose 1-phosphate <=> D-glucopyranose 6-phosphate  (cytosol)
   Genes: EC042_0716
2. glucose-6-phosphate isomerase
   D-glucopyranose 6-phosphate <=> β-D-fructofuranose 6-phosphate  (cytosol)
   Genes: EC042_4395
Subsystem: sucrose degradation IV (sucrose phosphorylase)

1. phosphoglucomutase, alpha-D-glucose phosphate-specific
   α-D-glucopyranose 1-phosphate <=> D-glucopyranose 6-phosphate  (cytosol)
   Genes: EC042_0716
2. glucose-6-phosphate isomerase
   D-glucopyranose 6-phosphate <=> β-D-fructofuranose 6-phosphate  (cytosol)
   Genes: EC042_4395
Subsystem: chitin biosynthesis

1. phosphoglycerate dehydrogenase
   3-phospho-D-glycerate + NAD+ <=> H+ + 3-phosphooxypyruvate + NADH  (cytosol)
   Genes: EC042_3123
2. leucyl/phenylalanyl-tRNA--protein transferase
   O-phospho-L-serine + 2-oxoglutarate <=> L-glutamate + 3-phosphooxypyruvate  (cytosol)
   Genes: (EC042_0977) or (EC042_0997)
Subsystem: L-cysteine biosynthesis IX (Trichomonas vaginalis)

1. CDP-diacylglycerol--glycerol-3-phosphate 3-phosphatidyltransferase
   a CDP-diacylglycerol + sn-glycerol 3-phosphate => CMP + 1-(3-sn-phosphatidyl)-sn-glycerol 3-phosphate + H+  (cytosol)
   Genes: EC042_2073
2. phosphatidylglycerophosphatase A
   1-(3-sn-phosphatidyl)-sn-glycerol 3-phosphate + H2O => an L-1-phosphatidyl-sn-glycerol + phosphate  (cytosol)
   Genes: (EC042_1403) or (EC042_0453)
Subsystem: phosphatidylglycerol biosynthesis II (non-plastidic)

1. CDP-diacylglycerol--glycerol-3-phosphate 3-phosphatidyltransferase
   a CDP-diacylglycerol + sn-glycerol 3-phosphate => CMP + 1-(3-sn-phosphatidyl)-sn-glycerol 3-phosphate + H+  (cytosol)
   Genes: EC042_2073
2. phosphatidylglycerophosphatase A
   1-(3-sn-phosphatidyl)-sn-glycerol 3-phosphate + H2O => an L-1-phosphatidyl-sn-glycerol + phosphate  (cytosol)
   Genes: (EC042_1403) or (EC042_0453)
Subsystem: cardiolipin biosynthesis I

1. CDP-diacylglycerol--glycerol-3-phosphate 3-phosphatidyltransferase
   a CDP-diacylglycerol + sn-glycerol 3-phosphate => CMP + 1-(3-sn-phosphatidyl)-sn-glycerol 3-phosphate + H+  (cytosol)
   Genes: EC042_2073
2. phosphatidylglycerophosphatase A
   1-(3-sn-phosphatidyl)-sn-glycerol 3-phosphate + H2O => an L-1-phosphatidyl-sn-glycerol + phosphate  (cytosol)
   Genes: (EC042_1403) or (EC042_0453)
Subsystem: phosphatidylglycerol biosynthesis I (plastidic)

1. CDP-diacylglycerol--glycerol-3-phosphate 3-phosphatidyltransferase
   a CDP-diacylglycerol + sn-glycerol 3-phosphate => CMP + 1-(3-sn-phosphatidyl)-sn-glycerol 3-phosphate + H+  (cytosol)
   Genes: EC042_2073
2. phosphatidylglycerophosphatase A
   1-(3-sn-phosphatidyl)-sn-glycerol 3-phosphate + H2O => an L-1-phosphatidyl-sn-glycerol + phosphate  (cytosol)
   Genes: (EC042_1403) or (EC042_0453)
Subsystem: cardiolipin biosynthesis II

1. CDP-diacylglycerol--glycerol-3-phosphate 3-phosphatidyltransferase
   a CDP-diacylglycerol + sn-glycerol 3-phosphate => CMP + 1-(3-sn-phosphatidyl)-sn-glycerol 3-phosphate + H+  (cytosol)
   Genes: EC042_2073
2. phosphatidylglycerophosphatase A
   1-(3-sn-phosphatidyl)-sn-glycerol 3-phosphate + H2O => an L-1-phosphatidyl-sn-glycerol + phosphate  (cytosol)
   Genes: (EC042_1403) or (EC042_0453)
Subsystem: cardiolipin biosynthesis III

1. phosphate acetyltransferase
   phosphate + acetyl-CoA <=> acetyl phosphate + CoA  (cytosol)
   Genes: (EC042_2743) or (EC042_2538) or (EC042_2657)
Subsystem: sulfoacetaldehyde degradation I

1. phosphate acetyltransferase
   phosphate + acetyl-CoA <=> acetyl phosphate + CoA  (cytosol)
   Genes: (EC042_2743) or (EC042_2538) or (EC042_2657)
Subsystem: sulfolactate degradation II

1. CDP-diacylglycerol--serine O-phosphatidyltransferase
   a CDP-diacylglycerol + L-serine => CMP + a 3-sn-phosphatidyl-L-serine + H+  (cytosol)
   Genes: EC042_2791
2. phosphatidylserine decarboxylase
   a 3-sn-phosphatidyl-L-serine + H+ => an L-1-phosphatidylethanolamine + CO2  (cytosol)
   Genes: EC042_4635
Subsystem: phosphatidylethanolamine biosynthesis I

1. CDP-diacylglycerol--serine O-phosphatidyltransferase
   a CDP-diacylglycerol + L-serine => CMP + a 3-sn-phosphatidyl-L-serine + H+  (cytosol)
   Genes: EC042_2791
Subsystem: superpathway of phospholipid biosynthesis II (plants)

1. phosphoglucomutase, alpha-D-glucose phosphate-specific
   α-D-glucopyranose 1-phosphate <=> D-glucopyranose 6-phosphate  (cytosol)
   Genes: EC042_0716
Subsystem: starch degradation III

1. phosphoglucomutase, alpha-D-glucose phosphate-specific
   α-D-glucopyranose 1-phosphate <=> D-glucopyranose 6-phosphate  (cytosol)
   Genes: EC042_0716
Subsystem: CDP-6-deoxy-D-gulose biosynthesis

1. phosphoglucomutase, alpha-D-glucose phosphate-specific
   α-D-glucopyranose 1-phosphate <=> D-glucopyranose 6-phosphate  (cytosol)
   Genes: EC042_0716
Subsystem: streptomycin biosynthesis

1. phosphoglucomutase, alpha-D-glucose phosphate-specific
   α-D-glucopyranose 1-phosphate <=> D-glucopyranose 6-phosphate  (cytosol)
   Genes: EC042_0716
2. 4-α-glucosyltransferase
   a maltodextrin + D-glucopyranose <=> a maltodextrin + maltose  (cytosol)
   Genes: EC042_3677
Subsystem: starch degradation V

1. phospholipase A1
   a phosphatidylcholine + H2O => a 2-acyl-sn-glycero-3-phosphocholine + a fatty acid + H+  (cytosol)
   Genes: EC042_4201
2. phospholipase, patatin family
   a phosphatidylcholine + H2O => a 1-acyl-sn-glycero-3-phosphocholine + a fatty acid + H+  (cytosol)
   Genes: (EC042_4874) or (EC042_1289) or (EC042_4201)
Subsystem: phospholipases

1. chorismate mutase/prephenate dehydratase
   H+ + prephenate <=> 3-phenyl-2-oxopropanoate + H2O + CO2  (cytosol)
   Genes: EC042_2799
2. aromatic-amino-acid transaminase
   L-tyrosine + 3-phenyl-2-oxopropanoate <=> 3-(4-hydroxyphenyl)pyruvate + L-phenylalanine  (cytosol)
   Genes: EC042_4422
Subsystem: L-phenylalanine biosynthesis III (cytosolic, plants)

1. chorismate mutase/prephenate dehydrogenase
   prephenate + NAD+ => 3-(4-hydroxyphenyl)pyruvate + CO2 + NADH  (cytosol)
   Genes: EC042_2800
Subsystem: 3-dimethylallyl-4-hydroxybenzoate biosynthesis

1. propionate--CoA ligase
   CoA + propanoate + ATP => propanoyl-CoA + diphosphate + AMP  (cytosol)
   Genes: EC042_0371
Subsystem: beta-alanine biosynthesis II

1. propionate kinase
   propanoate + ATP <=> propanoyl phosphate + ADP  (cytosol)
   Genes: (EC042_2537) or (EC042_3407)
2. threonine ammonia-lyase, biosynthetic
   L-threonine => (2Z)-2-aminobut-2-enoate + H2O + H+  (cytosol)
   Genes: (EC042_3409) or (EC042_2995) or (EC042_4150)
Subsystem: L-threonine degradation I

1. propionate kinase
   propanoate + ATP <=> propanoyl phosphate + ADP  (cytosol)
   Genes: (EC042_2537) or (EC042_3407)
Subsystem: (S)-propane-1,2-diol degradation

1. ribose-phosphate pyrophosphokinase
   ATP + D-ribose 5-phosphate <=> H+ + AMP + 5-phospho-α-D-ribose 1-diphosphate  (cytosol)
   Genes: EC042_1264
Subsystem: PRPP biosynthesis

1. phosphomethylpyrimidine kinase
   4-amino-2-methyl-5-(phosphooxymethyl)pyrimidine + ATP => 4-amino-2-methyl-5-(diphosphooxymethyl)pyrimidine + ADP  (cytosol)
   Genes: EC042_2335
Subsystem: 4-amino-2-methyl-5-diphosphomethylpyrimidine biosynthesis

1. phosphomethylpyrimidine kinase
   4-amino-2-methyl-5-(phosphooxymethyl)pyrimidine + ATP => 4-amino-2-methyl-5-(diphosphooxymethyl)pyrimidine + ADP  (cytosol)
   Genes: EC042_2335
Subsystem: hydroxymethylpyrimidine salvage

1. pyrroline-5-carboxylate reductase
   (S)-1-pyrroline-5-carboxylate + NAD(P)H + 2 H+ => L-proline + NAD(P)+  (cytosol)
   Genes: EC042_0419
Subsystem: L-arginine degradation VI (arginase 2 pathway)